Cardiolipin Biosynthesis CL(18:1(11Z)/22:6(4Z,7Z,10Z,13Z,16Z,19Z)/18:1(9Z)/16:1(9Z)) (SMP0079052, PW080068)

Organism: Bos taurus
Category: Metabolite Pathway / Metabolic
Propagated by homology from SMP0028854

Summary:
Cardiolipin (CL) is an important component of the inner mitochondrial membrane where it constitutes about 20% of the total lipid composition. It is essential for the optimal function of numerous enzymes that are involved in mitochondrial energy metabolism. (Wikipedia) Cardiolipin biosynthesis occurs mainly in the mitochondria, but there also exists an alternative synthesis route for CDP-diacylglycerol that takes place in the endoplasmic reticulum. This second route may supplement this pathway. All membrane-localized enzymes are coloured dark green in the image. First, dihydroxyacetone phosphate (or glycerone phosphate) from glycolysis is used by the cytosolic enzyme glycerol-3-phosphate dehydrogenase [NAD(+)] to synthesize sn-glycerol 3-phosphate. Second, the mitochondrial outer membrane enzyme glycerol-3-phosphate acyltransferase esterifies an acyl-group to the sn-1 position of sn-glycerol 3-phosphate to form 1-acyl-sn-glycerol 3-phosphate (lysophosphatidic acid or LPA). Third, the enzyme 1-acyl-sn-glycerol-3-phosphate acyltransferase converts LPA into phosphatidic acid (PA or 1,2-diacyl-sn-glycerol 3-phosphate) by esterifying an acyl-group to the sn-2 position of the glycerol backbone. PA is then transferred to the inner mitochondrial membrane to continue cardiolipin synthesis. Fourth, magnesium-dependent phosphatidate cytidylyltransferase catalyzes the conversion of PA into CDP-diacylglycerol. Fifth, CDP-diacylglycerol--glycerol-3-phosphate 3-phosphatidyltransferase synthesizes phosphatidylglycerophosphate (PGP). Sixth, phosphatidylglycerophosphatase and protein-tyrosine phosphatase dephosphorylates PGP to form phosphatidylglycerol (PG). Last, cardiolipin synthase catalyzes the synthesis of cardiolipin by transferring a phosphatidyl group from a second CDP-diacylglycerol to PG. It requires a divalent metal cation cofactor.

Reactions:
1. NADH + Dihydroxyacetone phosphate + Hydrogen Ion => NAD + Glycerol 3-phosphate; enzyme: Glycerol-3-phosphate dehydrogenase [NAD(+)], cytoplasmic (GPD1)
2. Glycerol 3-phosphate + cis-Vaccenoyl-CoA => Coenzyme A + LPA(18:1(11Z)/0:0); enzyme: Dihydroxyacetone phosphate acyltransferase (GNPAT)
3. Docosahexaenoyl-CoA + LPA(18:1(11Z)/0:0) => Coenzyme A + PA(18:1(11Z)/22:6(4Z,7Z,10Z,13Z,16Z,19Z)); enzyme: 1-acyl-sn-glycerol-3-phosphate acyltransferase delta (AGPAT4)
4. Transport: PA(18:1(11Z)/22:6(4Z,7Z,10Z,13Z,16Z,19Z)) [Mitochondrial Outer Membrane] => PA(18:1(11Z)/22:6(4Z,7Z,10Z,13Z,16Z,19Z)) [Mitochondrial Inner Membrane]
5. Cytidine triphosphate + PA(18:1(11Z)/22:6(4Z,7Z,10Z,13Z,16Z,19Z)) => CDP-DG(18:1(11Z)/22:6(4Z,7Z,10Z,13Z,16Z,19Z)) + Pyrophosphate; enzyme: Phosphatidate cytidylyltransferase 2 (CDS2); EC 2.7.7.41
6. CDP-DG(18:1(11Z)/22:6(4Z,7Z,10Z,13Z,16Z,19Z)) + Glycerol 3-phosphate => Cytidine monophosphate + PGP(18:1(11Z)/22:6(4Z,7Z,10Z,13Z,16Z,19Z)); enzyme: CDP-diacylglycerol--glycerol-3-phosphate 3-phosphatidyltransferase, mitochondrial (PGS1); EC 2.7.8.5
7. Water + PGP(18:1(11Z)/22:6(4Z,7Z,10Z,13Z,16Z,19Z)) => Phosphate + PG(18:1(11Z)/22:6(4Z,7Z,10Z,13Z,16Z,19Z)); enzyme: Protein tyrosine phosphatase, mitochondrial 1 (PTPMT1)
8. CDP-DG(18:1(9Z)/16:1(9Z)) + PG(18:1(11Z)/22:6(4Z,7Z,10Z,13Z,16Z,19Z)) => Cytidine monophosphate + CL(18:1(11Z)/22:6(4Z,7Z,10Z,13Z,16Z,19Z)/18:1(9Z)/16:1(9Z)); enzyme: CRLS1 protein (CRLS1)

Linked pathways:
Glycolysis via Dihydroxyacetone phosphate

Proteins:
Glycerol-3-phosphate dehydrogenase [NAD(+)], cytoplasmic (GPD1, Q5EA88); Phosphatidate cytidylyltransferase 2 (CDS2, A0JNC1); Dihydroxyacetone phosphate acyltransferase (GNPAT, A4IF87); CDP-diacylglycerol--glycerol-3-phosphate 3-phosphatidyltransferase, mitochondrial (PGS1, Q2KJ28); CRLS1 protein (CRLS1, A5PJS7); Protein tyrosine phosphatase, mitochondrial 1 (PTPMT1, Q2NKZ7); 1-acyl-sn-glycerol-3-phosphate acyltransferase delta (AGPAT4, Q5E9R2)

Metabolites:
CDP-DG(18:1(11Z)/22:6(4Z,7Z,10Z,13Z,16Z,19Z)); CDP-DG(18:1(9Z)/16:1(9Z)); CL(18:1(11Z)/22:6(4Z,7Z,10Z,13Z,16Z,19Z)/18:1(9Z)/16:1(9Z)); Coenzyme A; Cytidine monophosphate; Cytidine triphosphate; Dihydroxyacetone phosphate; Docosahexaenoyl-CoA; Glycerol 3-phosphate; Hydrogen Ion; LPA(18:1(11Z)/0:0); NAD; NADH; PA(18:1(11Z)/22:6(4Z,7Z,10Z,13Z,16Z,19Z)); PG(18:1(11Z)/22:6(4Z,7Z,10Z,13Z,16Z,19Z)); PGP(18:1(11Z)/22:6(4Z,7Z,10Z,13Z,16Z,19Z)); Phosphate; Pyrophosphate; Water; cis-Vaccenoyl-CoA

References:
PMID 22409430, PMID 16305752, PMID 19393038